One subsystem of Pseudomonas_SEED_model (Devlin-Moyer/macaw), a genome-scale metabolic model of Pseudomonas putida KT2440: 3 reactions and 5 genes.
The model file names no subsystems; reactions are grouped by the subsystem or pathway that their identifiers have in BiGG, VMH, KEGG or MetaCyc, so a group may be only a fragment of its pathway.

1. 4-Methylcatechol:oxygen 1,2-oxidoreductase(decyclizing), EC 1.13.11.1
   O2 + 4-Methylcatechol ⇌ 2 H+ + 3-Methyl-cis,cis-muconate  (cytosol_0)
   Genes: PP_3166 or PP_3713

2. rxn03878, EC 4.2.1.-
   H2O + E-Phenylitaconyl-CoA ⇌ (Hydroxymethylphenyl)succinyl-CoA  (cytosol_0)
   Genes: PP_3358

3. (3S)-3-Hydroxyacyl-CoA:NAD+ oxidoreductase, EC 1.1.1.35
   NAD + (Hydroxymethylphenyl)succinyl-CoA ⇌ NADH + H+ + Benzoylsuccinyl-CoA  (cytosol_0)
   Genes: PP_2136 or PP_2047

Subsystem: Toluene degradation